AGORA2 Escherichia coli STEC H 1 8: Cell wall biosynthesis
Organism: Escherichia coli STEC H 1 8
36 reactions and 22 genes.

reaction | equation | compartment | EC | gene rule | PMID
ETHAAL: Ethanolamine ammonia-lyase | Ethanolamine -> Acetaldehyde + Ammonium | cytosol | 4.3.1.7 | ECSTECH18_RS06795 or ECSTECH18_RS06790 | -
G1PACT: glucosamine-1-phosphate N-acetyltransferase | Acetyl-CoA + D-Glucosamine 1-phosphate -> N-Acetyl-D-glucosamine 1-phosphate + Coenzyme A + proton | cytosol | 2.3.1.157 | 754088.3.4487_5_4.peg | -
GLNSP1: glutamine synthetase (uaaAgld) | ATP + Ammonium + Undecaprenyl-diphospho-N-acetylmuramoyl-(N-acetylglucosamine)-L-alanyl-D-glutamyl-L-lysyl-D-alanyl-D-alanine -> ADP + proton + hydrogenphosphate + Undecaprenyl-diphospho-N-acetylmuramoyl-(N-acetylglucosamine)-L-alanyl-D-glutaminyl-L-lysyl-D-alanyl-D-alanine | cytosol | 6.3.1.2 | ECSTECH18_RS23525 | -
HBCD: 3-hydroxybutyryl-CoA dehydrogenase | 3-hydroxyadipyl-CoA + Nicotinamide adenine dinucleotide -> 2 proton + Nicotinamide adenine dinucleotide - reduced + 3-Oxoadipyl-CoA | cytosol | 1.1.1.157 | - | -
HDG3PACT: Hexadecanoyl(palmitoyl)-glycerol-3-phosphate O-acyltransferase | Glycerol 3-phosphate + fa6coa,Iso-C16:0 CoA Isohexadecanoyl-CoA <-> 1-hexadecanoyl-sn-glycerol 3-phosphate + Coenzyme A | cytosol | - | ECSTECH18_RS15920 or (ECSTECH18_RS14610 and ECSTECH18_RS02460) | -
PGAMT: phosphoglucosamine mutase | D-Glucosamine 1-phosphate <-> D-Glucosamine 6-phosphate | cytosol | 5.4.2.10 | 754088.3.3905_3.peg | -
SGAT: Stearoyl-glycerol-3-phosphate O-acyltransferase | Glycerol 3-phosphate + Stearoyl-CoA (n-C18:0CoA) -> 1-octadecanoyl-sn-glycerol 3-phosphate + Coenzyme A | cytosol | - | ECSTECH18_RS15920 or (ECSTECH18_RS02460 and ECSTECH18_RS14610) | -
TDG3PACT: Tetradecanoyl-CoA(myristoyl)-glycerol-3-phosphate O-acyltransferase | Glycerol 3-phosphate + Tetradecanoyl-CoA (n-C14:0CoA) <-> 1-tetradecanoyl-sn-glycerol 3-phosphate + Coenzyme A | cytosol | - | ECSTECH18_RS15920 or (ECSTECH18_RS14610 and ECSTECH18_RS02460) | -
TDPAGTA: dTDP-4-amino-4,6-dideoxy-D-glucose transaminase | dTDP-4-dehydro-6-deoxy-alpha-D-glucose(2-) + L-glutamate -> 2-Oxoglutarate + dTDP-4-amino-4,6-dideoxy-D-galactose | cytosol | 2.6.1.59 | ECSTECH18_RS18335 | -
TDPADGAT: dTDP-4-amino-4,6-dideoxy-D-glucose acetyltransferase | Acetyl-CoA + dTDP-4-amino-4,6-dideoxy-D-galactose -> Coenzyme A + dTDP-4-acetamido-4,6-dideoxy-D-galactose + proton | cytosol | 2.3.1.210 | ECSTECH18_RS18330 | -
TDPDRE: DTDP-4-Dehydrorhamnose 3, 5-Epimerase | dTDP-4-dehydro-6-deoxy-alpha-D-glucose(2-) -> dTDP-4-dehydro-6-deoxy-L-mannose(2-) | cytosol | 5.1.3.13 | - | -
TECA5S140: myristoyl-lipoteichoic acid synthesis (n=24), linked, N-acetylglucosamine substituted | Myristoyllipoteichoic acid (n=24), linked, unsubstituted + 24 UDP-N-acetyl-alpha-D-glucosamine(2-) <-> 24 proton + Myristoyllipoteichoic acid (n=24), linked, N-acetyl-D-glucosamine + 24 UDP | cytosol | 2.7.8.- | ECSTECH18_RS18300 | -
TECA5S160: palmitoyl-lipoteichoic acid synthesis (n=24), linked, N-acetylglucosamine substituted | Palmitoyllipoteichoic acid (n=24), linked, unsubstituted + 24 UDP-N-acetyl-alpha-D-glucosamine(2-) <-> 24 proton + Palmitoyllipoteichoic acid (n=24), linked, N-acetyl-D-glucosamine + 24 UDP | cytosol | 2.7.8.- | ECSTECH18_RS18300 | -
TECA5S180: stearoyl-lipoteichoic acid synthesis (n=24), linked, N-acetylglucosamine substituted | Stearoyllipoteichoic acid (n=24), linked, unsubstituted + 24 UDP-N-acetyl-alpha-D-glucosamine(2-) <-> 24 proton + Stearoyllipoteichoic acid (n=24), linked, N-acetyl-D-glucosamine + 24 UDP | cytosol | 2.7.8.- | ECSTECH18_RS18300 | -
TECA5SAI15: anteisopentadecanoyl-lipoteichoic acid synthesis (n=24), linked, N-acetylglucosamine substituted | Anteisopentadecanoyllipoteichoic acid (n=24), linked, unsubstituted + 24 UDP-N-acetyl-alpha-D-glucosamine(2-) <-> Anteisopentadecanoyllipoteichoic acid (n=24), linked, N-acetyl-D-glucosamine + 24 proton + 24 UDP | cytosol | 2.7.8.- | ECSTECH18_RS18300 | -
TECA5SAI17: anteisoheptadecanoyl-lipoteichoic acid synthesis (n=24), linked, N-acetylglucosamine substituted | Anteisoheptadecanoyllipoteichoic acid (n=24), linked, unsubstituted + 24 UDP-N-acetyl-alpha-D-glucosamine(2-) <-> Anteisoheptadecanoyllipoteichoic acid (n=24), linked, N-acetyl-D-glucosamine + 24 proton + 24 UDP | cytosol | 2.7.8.- | ECSTECH18_RS18300 | -
TECA5SI14: isotetradecanoyl-lipoteichoic acid synthesis (n=24), linked, N-acetylglucosamine substituted | Isotetradecanoyllipoteichoic acid (n=24), linked, unsubstituted + 24 UDP-N-acetyl-alpha-D-glucosamine(2-) <-> 24 proton + Isotetradecanoyllipoteichoic acid (n=24), linked, N-acetyl-D-glucosamine + 24 UDP | cytosol | 2.7.8.- | ECSTECH18_RS18300 | -
TECA5SI15: isopentadecanoyl-lipoteichoic acid synthesis (n=24), linked, N-acetylglucosamine substituted | Isopentadecanoyllipoteichoic acid (n=24), linked, unsubstituted + 24 UDP-N-acetyl-alpha-D-glucosamine(2-) <-> 24 proton + Isopentadecanoyllipoteichoic acid (n=24), linked, N-acetyl-D-glucosamine + 24 UDP | cytosol | 2.7.8.- | ECSTECH18_RS18300 | -
TECA5SI16: isohexadecanoyl-lipoteichoic acid synthesis (n=24), linked, N-acetylglucosamine substituted | Isohexadecanoyllipoteichoic acid (n=24), linked, unsubstituted + 24 UDP-N-acetyl-alpha-D-glucosamine(2-) <-> 24 proton + Isohexadecanoyllipoteichoic acid (n=24), linked, N-acetyl-D-glucosamine + 24 UDP | cytosol | 2.7.8.- | ECSTECH18_RS18300 | -
TECA5SI17: isoheptadecanoyl-lipoteichoic acid synthesis (n=24), linked, N-acetylglucosamine substituted | Isoheptadecanoyllipoteichoic acid (n=24), linked, unsubstituted + 24 UDP-N-acetyl-alpha-D-glucosamine(2-) <-> 24 proton + Isoheptadecanoyllipoteichoic acid (n=24), linked, N-acetyl-D-glucosamine + 24 UDP | cytosol | 2.7.8.- | ECSTECH18_RS18300 | -
UAPGR: UDP-N-acetylenolpyruvoylglucosamine reductase | proton + Nicotinamide adenine dinucleotide phosphate - reduced + UDP-N-acetyl-3-O-(1-carboxyvinyl)-D-glucosamine -> Nicotinamide adenine dinucleotide phosphate + UDP-N-acetylmuramate | cytosol | 1.1.1.158 | ECSTECH18_RS27395 | -
UAMAS: UDP-N-acetylmuramoyl-L-alanine synthetase | L-alanine + ATP + UDP-N-acetylmuramate -> ADP + proton + hydrogenphosphate + UDP-N-acetylmuramoyl-L-alanine | cytosol | 6.3.2.8 | ECSTECH18_RS01155 | -
UAMAGS: UDP-N-acetylmuramoyl-L-alanyl-D-glutamate synthetase | ATP + D-Glutamate + UDP-N-acetylmuramoyl-L-alanine -> ADP + proton + hydrogenphosphate + UDP-N-acetylmuramoyl-L-alanyl-D-glutamate | cytosol | 6.3.2.9 | ECSTECH18_RS01140 | -
UAAGDS: UDP-N-acetylmuramoyl-L-alanyl-D-glutamyl-meso-2,6-diaminopimelate synthetase | meso-2,6-Diaminoheptanedioate + ATP + UDP-N-acetylmuramoyl-L-alanyl-D-glutamate -> ADP + proton + hydrogenphosphate + UDP-N-acetylmuramoyl-L-alanyl-D-gamma-glutamyl-meso-2,6-diaminopimelate | cytosol | 6.3.2.13 | ECSTECH18_RS01125 | -
UGMDDS: UDP-N-acetylmuramoyl-L-alanyl-D-glutamyl-meso-2,6-diaminopimeloyl-D-alanyl-D-alanine synthetase | D-Alanyl-D-alanine + ATP + UDP-N-acetylmuramoyl-L-alanyl-D-gamma-glutamyl-meso-2,6-diaminopimelate -> ADP + proton + hydrogenphosphate + UDP-N-acetylmuramoyl-L-alanyl-D-glutamyl-meso-2,6-diaminopimeloyl-D-alanyl-D-alanine | cytosol | 6.3.2.15 | - | -
PAPPT3: phospho-N-acetylmuramoyl-pentapeptide-transferase (meso-2,6-diaminopimelate) | Undecaprenyl phosphate + UDP-N-acetylmuramoyl-L-alanyl-D-glutamyl-meso-2,6-diaminopimeloyl-D-alanyl-D-alanine -> Undecaprenyl-diphospho-N-acetylmuramoyl-L-alanyl-D-glutamyl-meso-2,6-diaminopimeloyl-D-alanyl-D-alanine + UMP | cytosol | 2.7.8.13 | ECSTECH18_RS01135 | -
UAGPT3: UDP-N-acetylglucosamine-N-acetylmuramyl-(pentapeptide)pyrophosphoryl-undecaprenol N-acetylglucosamine transferase | UDP-N-acetyl-alpha-D-glucosamine(2-) + Undecaprenyl-diphospho-N-acetylmuramoyl-L-alanyl-D-glutamyl-meso-2,6-diaminopimeloyl-D-alanyl-D-alanine -> proton + Undecaprenyl-diphospho-N-acetylmuramoyl-(N-acetylglucosamine)-L-ala-D-glu-meso-2,6-diaminopimeloyl-D-ala-D-ala + UDP | cytosol | 2.4.1.227 | ECSTECH18_RS01150 | -
GLNSP3: glutamine synthetase (uaagmda) | ATP + Ammonium + Undecaprenyl-diphospho-N-acetylmuramoyl-(N-acetylglucosamine)-L-ala-D-glu-meso-2,6-diaminopimeloyl-D-ala-D-ala -> ADP + proton + hydrogenphosphate + Undecaprenyl-diphospho-N-acetylmuramoyl-(N-acetylglucosamine)-L-alanyl-D-glutaminyl-meso-2,6-diaminopimeloyl-D-alanyl-D-alanine | cytosol | 6.3.1.2 | ECSTECH18_RS23525 | -
PEPGLY: Peptidoglycan subunit synthesis | Peptidoglycan polymer (n-1 subunits) + proton + Undecaprenyl-diphospho-N-acetylmuramoyl-(N-acetylglucosamine)-L-ala-D-glu-meso-2,6-diaminopimeloyl-D-ala-D-ala -> Peptidoglycan polymer (n subunits) + Carbon dioxide + Undecaprenyl diphosphate | cytosol | - | ECSTECH18_RS14920 or ECSTECH18_RS20430 | -
UDCPDP: undecaprenyl-diphosphatase | Water + Undecaprenyl diphosphate -> proton + hydrogenphosphate + Undecaprenyl phosphate | cytosol | 3.6.1.27 | ECSTECH18_RS14600 | -
ACGAMT: UDP-N-acetylglucosamine:undecaprenylphosphate N-acetylglucosamine -1-phosphate transferase | UDP-N-acetyl-alpha-D-glucosamine(2-) + Undecaprenyl phosphate -> UMP + Undecaprenyl diphospho N-acetyl-glucosamine | cytosol | 2.7.8.33 | ECSTECH18_RS18300 | -
PAPPT2: phospho-N-acetylmuramoyl-pentapeptide-transferase (gamma-glutamate) | UDP-N-acetylmuramoyl-L-alanyl-gamma-D-glutamyl-L-lysyl-D-alanyl-D-alanine + Undecaprenyl phosphate -> Undecaprenyl-diphospho-N-acetylmuramoyl-L-alanyl-gamma-D-glutamyl-L-lysyl-D-alanyl-D-alanine + UMP | cytosol | 2.7.8.13 | ECSTECH18_RS01135 | -
UAGPT2: UDP-N-acetylglucosamine-N-acetylmuramyl-(pentapeptide)pyrophosphoryl-undecaprenol N-acetylglucosamine transferase | Undecaprenyl-diphospho-N-acetylmuramoyl-L-alanyl-gamma-D-glutamyl-L-lysyl-D-alanyl-D-alanine + UDP-N-acetyl-alpha-D-glucosamine(2-) -> proton + Undecaprenyl-diphospho-N-acetylmuramoyl-(N-acetylglucosamine)-L-alanyl-gamma-D-glutamyl-L-lysyl-D-alanyl-D-alanine + UDP | cytosol | 2.4.1.227 | ECSTECH18_RS01150 | -
GLNSP2: glutamine synthetase (uaaGgla) | ATP + Ammonium + Undecaprenyl-diphospho-N-acetylmuramoyl-(N-acetylglucosamine)-L-alanyl-gamma-D-glutamyl-L-lysyl-D-alanyl-D-alanine -> ADP + proton + hydrogenphosphate + Undecaprenyl-diphospho-N-acetylmuramoyl-(N-acetylglucosamine)-L-alanyl-D-isoglutaminyl-L-lysyl-D-alanyl-D-alanine | cytosol | 6.3.1.2 | ECSTECH18_RS23525 | -
UDCPDPS: Undecaprenyl diphosphate synthase | Farnesyl diphosphate + 8 Isopentenyl diphosphate -> 8 Diphosphate + Undecaprenyl diphosphate | cytosol | 2.5.1.31 | ECSTECH18_RS14790 | -
URFGTT | 2-Octaprenyl-6-methoxy-1,4-benzoquinone + S-Adenosyl-L-methionine -> 2-Octaprenyl-3-methyl-6-methoxy-1,4-benzoquinone + S-Adenosyl-L-homocysteine + proton | cytosol | 2.1.1.- | 754088.3.4637_13.peg | -